3,8-divinyl-chlorophyllide a biosynthesis I (aerobic, light-dependent) in an organism or community that the file does not name
Subsystem of GCA_000018045.1 (dienerlab/2026_strain_course), a genome-scale metabolic model of an organism or community that the file does not name. It holds 7 reactions and 3 genes.

1. Uroporphyrinogen-III carboxy-lyase, EC 4.1.1.37
   4 H+ + UroporphyrinogenIII => 4 CO2 + CoproporphyrinogenIII  (cytosol)
   Genes: CP000822_1_2488
   KEGG R03197; MetaNetX MNXR105140

2. Coproporphyrinogen:oxygen oxidoreductase(decarboxylating), EC 1.3.3.3
   2 H+ + O2 + CoproporphyrinogenIII => 2 H2O + 2 CO2 + ProtoporphyrinogenIX  (cytosol)
   Genes: CP000822_1_292
   KEGG R03220; MetaNetX MNXR96880

3. Protoporphyrinogen-IX:oxygen oxidoreductase, EC 1.3.3.4
   3 O2 + 2 ProtoporphyrinogenIX => 6 H2O + 2 Protoporphyrin  (cytosol)
   Genes: CP000822_1_159

4. protoporphyrinogen oxidase (aerobic), EC 1.3.3.4
   1.5 O2 + ProtoporphyrinogenIX => 3 H2O + Protoporphyrin  (cytosol)
   Genes: CP000822_1_159

5. protoporphyrinogen oxidase (anaerobic), EC 1.3.3.4
   3 Fumarate + ProtoporphyrinogenIX => Protoporphyrin + 3 Succinate  (cytosol)
   Genes: CP000822_1_159

6. coproporphyrinogen oxidase, EC 1.3.3.3
   2 H+ + 2 O2 + CoproporphyrinogenIII => 2 CO2 + 2 H2O2 + ProtoporphyrinogenIX  (cytosol)
   Genes: CP000822_1_292

7. Uroporphyrinogen I carboxy-lyase, EC 4.1.1.37
   4 H+ + UroporphyrinogenI => 4 CO2 + CoproporphyrinogenI  (cytosol)
   Genes: CP000822_1_2488
   KEGG R04972; MetaNetX MNXR105141

Genes: CP000822_1_2488, CP000822_1_292, CP000822_1_159